One subsystem of AGORA2 Blautia nov ERR2221260, a genome-scale metabolic model of Blautia nov ERR2221260, version 2.01: 13 reactions and 13 genes.

reaction | equation | compartment | EC | gene rule | PMID
aspartate kinase, irreversible | L-aspartate + ATP -> 4-Phospho-L-aspartate + ADP | cytosol | - | ERR2221260.contigs.RAST.CDS.1279 or ERR2221260.contigs.RAST.CDS.1940 | -
aspartate-semialdehyde dehydrogenase | L-Aspartate 4-semialdehyde + NADP+ + phosphate <-> 4-Phospho-L-aspartate + H+ + NADPH | cytosol | 1.2.1.11 | ERR2221260.contigs.RAST.CDS.2918 | -
glycine hydroxymethyltransferase | L-serine + 5,6,7,8-Tetrahydrofolate -> Glycine + H2O + 5,10-Methylenetetrahydrofolate | cytosol | - | - | -
homoserine dehydrogenase (NADH) | L-homoserine + NAD+ <-> L-Aspartate 4-semialdehyde + H+ + NADH | cytosol | 1.1.1.3 | ERR2221260.contigs.RAST.CDS.1598 or ERR2221260.contigs.RAST.CDS.1939 | -
homoserine dehydrogenase (NADPH) | L-homoserine + NADP+ <-> L-Aspartate 4-semialdehyde + H+ + NADPH | cytosol | 1.1.1.3 | ERR2221260.contigs.RAST.CDS.1598 or ERR2221260.contigs.RAST.CDS.1939 | -
homoserine kinase | ATP + L-homoserine -> ADP + H+ + O-phosphonato-L-homoserine(2-) | cytosol | 2.7.1.39 | ERR2221260.contigs.RAST.CDS.2649 | -
Threonine Synthase | H2O + O-phosphonato-L-homoserine(2-) -> phosphate + L-threonine | cytosol | 4.2.3.1 | ERR2221260.contigs.RAST.CDS.2407 | -
Threonine aldolase | L-threonine -> Acetaldehyde + Glycine | cytosol | - | ERR2221260.contigs.RAST.CDS.604 | -
L-threonine dehydrogenase | NAD+ + L-threonine -> L-2-amino-3-oxobutanoic acid + H+ + NADH | cytosol | 1.1.1.103 | ERR2221260.contigs.RAST.CDS.2121 | -
L-Threonine Deaminase | L-threonine -> 2-Oxobutanoate + Ammonium | cytosol | 4.3.1.19 | ERR2221260.contigs.RAST.CDS.3159 | -
3-Phospho-D-glycerateNAD+ 2-oxidoreductase | 3-Phospho-D-glycerate + NAD+ <-> 3-phosphonatooxypyruvate(3-) + H+ + NADH | cytosol | 1.1.1.95 | ERR2221260.contigs.RAST.CDS.2889 | -
Phosphoserine Transaminase | 3-phosphonatooxypyruvate(3-) + L-glutamate -> 2-Oxoglutarate + O-Phospho-L-serine | cytosol | 2.6.1.52 | ERR2221260.contigs.RAST.CDS.2888 | -
serine-pyruvate aminotransferase | Pyruvate + L-serine <-> L-alanine + 3-hydroxypyruvate | cytosol | 2.6.1.51 | ERR2221260.contigs.RAST.CDS.2004 and unknown gene | -

Genes: ERR2221260.contigs.RAST.CDS.2918, ERR2221260.contigs.RAST.CDS.1279, ERR2221260.contigs.RAST.CDS.1940, ERR2221260.contigs.RAST.CDS.1598, ERR2221260.contigs.RAST.CDS.1939, ERR2221260.contigs.RAST.CDS.2649, ERR2221260.contigs.RAST.CDS.2889, ERR2221260.contigs.RAST.CDS.2888, ERR2221260.contigs.RAST.CDS.2004, ERR2221260.contigs.RAST.CDS.604, ERR2221260.contigs.RAST.CDS.2121, ERR2221260.contigs.RAST.CDS.3159, ERR2221260.contigs.RAST.CDS.2407

Subsystem: Glycine, serine, alanine, and threonine metabolism